One subsystem of TRUNC_070 (petemeng/metagenomics-best-practices), a genome-scale metabolic model of an organism or community that the file does not name: 7 reactions and 1 gene.

- Fumarate + Menaquinol 8 -> Succinate + Menaquinone 8 in the cytosol. fumarate reductase (EC 1.3.5.1), encoded by TRUNC_070__k141_16170_11.
- Succinate + Ubiquinone-8 -> Fumarate + Ubiquinol-8 in the cytosol. fumarate reductase complex (i.e. FRD, involved in anaerobic respiration, repressed in aerobic respiration) (EC 1.3.5.1), encoded by TRUNC_070__k141_16170_11.
- Fumarate + 2-Demethylmenaquinol 8 -> Succinate + 2-Demethylmenaquinone 8 in the cytosol. fumarate reductase (EC 1.3.5.1), encoded by TRUNC_070__k141_16170_11.
- Succinate + Ubiquinone-6 -> Fumarate + Ubiquinol-6 in the cytosol. Succinic dehydrogenase (EC 1.3.5.1), encoded by TRUNC_070__k141_16170_11.
- Fumarate + Menaquinol6 -> Succinate + Menaquinone6 in the cytosol. fumarate reductase (EC 1.3.5.1), encoded by TRUNC_070__k141_16170_11.
- Fumarate [cytosol] + mql7 [extracellular space] <-> Succinate [cytosol] + Menaquinone 7 [extracellular space]. succinate dehydrogenase (menaquinol 7:0 proton) (EC 1.3.5.1), encoded by TRUNC_070__k141_16170_11.
- Fumarate [cytosol] + methymenaquinol 7 [extracellular space] -> Succinate [cytosol] + methylmenaquinone 7 [extracellular space]. succinate dehydrogenase (methylmenaquinol 7: 0proton) (EC 1.3.5.1), encoded by TRUNC_070__k141_16170_11.

Subsystem: succinate to plastoquinol oxidase